One subsystem of HOT1A3_NCBI_EC_numbers_nogap_model_SEED_model (wosnat/HOT1A3-model), a genome-scale metabolic model of an organism or community that the file does not name: 6 reactions and 7 genes.
The model file names no subsystems; reactions are grouped by the subsystem or pathway that their identifiers have in BiGG, VMH, KEGG or MetaCyc, so a group may be only a fragment of its pathway.

- H2O + 2-Hydroxy-3-methylbenzalpyruvate ⇌ Pyruvate + 3-Methylsalicylaldehyde in the cytosol_0. rxn04722 (EC 4.2.1.-), encoded by ACZ81_RS00075.
- H2O + 2-Hydroxy-4-hydroxymethylbenzalpyruvate ⇌ Pyruvate + 4-Hydroxymethylsalicylaldehyde in the cytosol_0. rxn04743 (EC 4.2.1.-), encoded by ACZ81_RS00075.
- Pyruvate + Salicylaldehyde ⇌ H2O + trans-O-Hydroxybenzylidenepyruvate in the cytosol_0. 3E 4 2 hydroxyphenyl 2 oxobut 3 enoate hydro lyase (EC 4.1.2.45, 4.2.1.-), encoded by ACZ81_RS00075.
- H2O + 2-Hydroxy-3-carboxybenzalpyruvate ⇌ Pyruvate + 3-Formylsalicylic acid in the cytosol_0. rxn04732 (EC 4.2.1.-), encoded by ACZ81_RS00075.
- H2O + Naphthyl-2-methylene-succinyl-CoA ⇌ Naphthyl-2-hydroxymethyl-succinyl CoA in the cytosol_0. rxn04715 (EC 4.2.1.-), encoded by ACZ81_RS00075.
- CoA + Naphthyl-2-oxomethyl-succinyl-CoA ⇌ Succinyl-CoA + 2-Naphthoyl-CoA in the cytosol_0. rxn04717 (EC 2.3.1.-), encoded by ACZ81_RS13790 or ACZ81_RS13925 or ACZ81_RS05380 or ACZ81_RS04785 or ACZ81_RS10455 or ACZ81_RS05590.

Genes: ACZ81_RS00075, ACZ81_RS13790, ACZ81_RS13925, ACZ81_RS05380, ACZ81_RS04785, ACZ81_RS10455, ACZ81_RS05590

Subsystem: Naphthalene degradation